Exchange and demand reactions in Shewanella pealeana ATCC 700345
Subsystem of KBase model GCF_000018285.1, a genome-scale metabolic model of Shewanella pealeana ATCC 700345. It holds 86 reactions.

Boundary reactions, extracellular space, both ways: Fe2+; Ca2+; O2; H+; Sulfate; Cl-; Mn2+; fe3; K+; Co2+; Phosphate; Cu2+; Zn2+; Mg; D-Glucose; NH3; Na+; H2O.

Boundary reactions, extracellular space, leaves the system: L-Serine; Menaquinone 8; BET; Cytosine; D-Mannitol; Deoxyguanosine; Thymidine; Spermidine; Inosine; Vitamin B12; N-Acetyl-D-glucosamine; Deoxycytidine; Ornithine; Thyminose; Sorbitol; Hg2+; Sucrose; Maltose; Nitrite; 2-Demethylmenaquinol 8; Adenosine; Uracil; Ursin; Uridine; Menaquinol 8; gamma-butyrobetaine; L-Glutamine; L-Valine; Cd2+; Cbl; L-Glutamate; GLUM; Pb; PAN; CO2; Vitamin B12r; L-Arginine; Carnitine; L-Lysine; Nitrate; Cytidine; Deoxyadenosine; ocdca; L-Tyrosine; Deoxyinosine; Palmitate; L-Tryptophan; L-Leucine; 4-Hydroxy-benzylalcohol; D-Ribose; Myristic acid; PPi; Putrescine; TRHL; L-Proline; Deoxyuridine; Glycine; Salicin; L-Isoleucine; Dulcose; D-Mannose; HYXN; Choline; Formate; D-Fructose; 2-Demethylmenaquinone 8.

Boundary reactions, cytosol, leaves the system: Biomass; S-Adenosyl-4-methylthio-2-oxobutanoate.